# Sulfur metabolism - Thermosipho sp. 1063
KEGG pathway thp00920
Organism: Thermosipho sp. 1063 (Prokaryotes > Bacteria > Thermotogota > Thermosipho)
Derived from the reference map by orthology, which does not show that the pathway is active here.
Class: Metabolism > Energy metabolism

[Cysteine biosynthesis, serine => cysteine (module M00021, complete in this genome)]
(1) L-Serine => O-Acetyl-L-serine. L-Serine + Acetyl-CoA <=> O-Acetyl-L-serine + CoA (R00586, EC 2.3.1.30). Catalysed by serine O-acetyltransferase: BG95_06975.
(2) O-Acetyl-L-serine + Hydrogen sulfide => L-Cysteine. O-Acetyl-L-serine + Hydrogen sulfide <=> L-Cysteine + Acetate (R00897, EC 2.5.1.47). Catalysed by cysteine synthase: BG95_00080, BG95_06980.

[Further reactions]
  3'-Phosphoadenylyl sulfate => Adenylyl sulfate. 3'-Phosphoadenylyl sulfate + H2O <=> Adenylyl sulfate + Orthophosphate (R00508, EC 3.1.3.7). Catalysed by bifunctional oligoribonuclease and PAP phosphatase NrnA: BG95_08160.

[Modules complete in this genome]
  Cysteine biosynthesis, serine => cysteine (M00021)
